Nitrogen metabolism - Actinomyces sp. oral taxon 897
KEGG pathway acto00910
Organism: Actinomyces sp. oral taxon 897 (Prokaryotes > Bacteria > Actinomycetota > Actinomyces)
Projected from a reference pathway through KEGG orthologs, so not all of it need apply to this organism.
Class: Metabolism > Energy metabolism

Denitrification, nitrate => nitrogen (module M00529, partly present):
1) Nitrate <=> Nitrite. Nitrite + Acceptor + H2O <=> Nitrate + Reduced acceptor (R00798, EC 1.7.99.-). Catalysed by nitrate reductase / nitrite oxidoreductase, alpha subunit: C3V41_05170; nitrate reductase / nitrite oxidoreductase, beta subunit: narH (C3V41_05175); nitrate reductase gamma subunit: narI (C3V41_05185).
2) Nitrite => Nitric oxide. Nitric oxide + H2O + Ferricytochrome c <=> Nitrite + Ferrocytochrome c + H+ (R00783, EC 1.7.2.1). Catalysed by nitrite reductase (NO-forming): C3V41_05115. Alternatively: Nitric oxide + H2O + Oxidized azurin <=> Nitrite + Reduced azurin + H+ (R00785, EC 1.7.2.1). Catalysed by nitrite reductase (NO-forming): C3V41_05115.
3) Nitric oxide => Nitrous oxide. Reaction R00294. No gene is listed for this step.
4) Nitrous oxide => Nitrogen. Reaction R02804. No gene is listed for this step.

Further reactions:
  Nitrate => Nitrite. Nitrate + Hydroquinone <=> Nitrite + Quinone + H2O (R09497, EC 1.7.5.1). Catalysed by nitrate reductase / nitrite oxidoreductase, alpha subunit: C3V41_05170; nitrate reductase / nitrite oxidoreductase, beta subunit: narH; nitrate reductase gamma subunit: narI.
  Carbamoyl phosphate => Carbamate. ATP + Carbamate <=> ADP + Carbamoyl phosphate (R01395, EC 2.7.2.2). Catalysed by carbamate kinase: C3V41_05095.
  Ammonia => L-Glutamine. ATP + L-Glutamate + Ammonia <=> ADP + Orthophosphate + L-Glutamine (R00253, EC 6.3.1.2). Catalysed by glutamine synthetase: glnA (C3V41_04055), glnA (C3V41_04085).
  L-Glutamate <=> Ammonia. L-Glutamate + NADP+ + H2O <=> 2-Oxoglutarate + Ammonia + NADPH + H+ (R00248, EC 1.4.1.4). Catalysed by glutamate dehydrogenase (NADP+): C3V41_11515.

Other genes on the map:
  C3V41_05165: MFS transporter [K02575]
